Lreu_from_iML1515 (Lactobacillus_reuteri_MM41A_GEM): Oxidative Phosphorylation
Organism: GEM for L.reuteri by templateiML1515
12 reactions and 34 genes.
The model file names no subsystems; reactions are grouped by the subsystem or pathway that their identifiers have in BiGG, VMH, KEGG or MetaCyc, so a group may be only a fragment of its pathway.

- 2-Demethylmenaquinone 8 + H+ + NADH -> 2-Demethylmenaquinol 8 + NAD+ in the cytosol. NADH dehydrogenase (demethylmenaquinone-8 & 0 protons), encoded by b0046_missing or MBLCLPDI_00559 or b1004_missing or b3713_missing.
- H+ + NADPH + Oxidized thioredoxin -> NADP+ + Reduced thioredoxin in the cytosol. Thioredoxin reductase (NADPH) (EC 1.6.4.5, 1.8.1.9), encoded by (MBLCLPDI_00407 and b3781_missing) or (b2582_missing and MBLCLPDI_00407).
- H+ + NADH + Ubiquinone-8 -> NAD+ + Ubiquinol-8 in the cytosol. NADH dehydrogenase (ubiquinone-8 ), encoded by b3713_missing or MBLCLPDI_00559 or b0046_missing or b1004_missing.
- 2 H+ [cytosol] + 0.5 O2 [cytosol] + Ubiquinol-8 [cytosol] -> H2O [cytosol] + 2 H+ [periplasm] + Ubiquinone-8 [cytosol]. Cytochrome oxidase bd (ubiquinol-8: 2 protons) (periplasm), encoded by (b0978_missing and b0979_missing) or (MBLCLPDI_00555 and MBLCLPDI_00556 and b4515_missing).
- ADP [cytosol] + 4 H+ [periplasm] + Phosphate [cytosol] <-> ATP [cytosol] + H2O [cytosol] + 3 H+ [cytosol]. ATP synthase (four protons for one ATP) (periplasm) (EC 3.6.3.14), encoded by (MBLCLPDI_00514 and MBLCLPDI_00515 and b3731_missing and b3735_missing and MBLCLPDI_00516 and b3739_missing and b3737_missing and b3738_missing and b3736_missing) or (MBLCLPDI_00516 and b3735_missing and b3731_missing and MBLCLPDI_00515 and MBLCLPDI_00514 and b3737_missing and b3738_missing and b3736_missing).
- ATP + Diphosphate -> ADP + Inorganic triphosphate in the cytosol. Polyphosphate kinase, encoded by MBLCLPDI_00366.
- L-Lactate + Ubiquinone-8 -> Pyruvate + Ubiquinol-8 in the cytosol. L-Lactate dehydrogenase (ubiquinone) (EC 1.1.2.3), encoded by (MBLCLPDI_00406 and MBLCLPDI_00404 and MBLCLPDI_00405) or b3605_missing.
- ATP + Phosphate -> ADP + Diphosphate in the cytosol. Polyphosphate kinase, encoded by MBLCLPDI_00366.
- 2 H+ [cytosol] + Nitrate [cytosol] + Ubiquinol-8 [cytosol] -> H2O [cytosol] + 2 H+ [periplasm] + Nitrite [cytosol] + Ubiquinone-8 [cytosol]. Nitrate reductase (Ubiquinol-8) (periplasm), encoded by (b1466_missing and b1467_missing and b1468_missing and MBLCLPDI_01100) or (b1226_missing and MBLCLPDI_01103 and b1227_missing and MBLCLPDI_01102).
- H+ + Menaquinone 8 + NADH -> Menaquinol 8 + NAD+ in the cytosol. NADH dehydrogenase (menaquinone-8 & 0 protons), encoded by b0046_missing or MBLCLPDI_00559 or b3713_missing or b1004_missing.
- 2 H+ [cytosol] + Menaquinol 8 [cytosol] + Nitrate [cytosol] -> H2O [cytosol] + 2 H+ [periplasm] + Menaquinone 8 [cytosol] + Nitrite [cytosol]. Nitrate reductase (Menaquinol-8) (periplasm), encoded by (b1466_missing and b1467_missing and b1468_missing and MBLCLPDI_01100) or (b1226_missing and MBLCLPDI_01103 and b1227_missing and MBLCLPDI_01102).
- L-Lactate + Menaquinone 8 -> Menaquinol 8 + Pyruvate in the cytosol. L-Lactate dehydrogenase (menaquinone) (EC 1.1.2.3), encoded by (MBLCLPDI_00404 and MBLCLPDI_00406 and MBLCLPDI_00405) or b3605_missing.